Methylglyoxal Metabolism in Escherichia coli str. K-12 substr. MG1655
Subsystem of edd-s34l368t13-arcA-1L (JBEI/edd), a genome-scale metabolic model of Escherichia coli str. K-12 substr. MG1655. It holds 9 reactions and 8 genes.

- Aminoacetone + H2O + O2 => Hydrogen peroxide + Methylglyoxal + Ammonium in the cytoplasm. Aminoacetone:oxygen oxidoreductase(deaminating)(flavin-containing) (EC 1.4.3.21, 1.4.3.4, 1.4.3.6), no gene assigned.
- H+ + Methylglyoxal + NADPH => Acetol + NADP+ in the cytoplasm. aldose reductase (methylglyoxal) (EC 1.1.1, 1.1.1.-), encoded by dkgA [b3012] or dkgB [b0207] or yeaE [b1781] or gpr [b3001].
- H2O + Methylglyoxal => H+ + D-Lactate in the cytoplasm. glyoxalase III (EC 4.2.1.130), no gene assigned.
- H+ + Methylglyoxal + NADH => D-Lactaldehyde + NAD+ in the cytoplasm. D-Lactaldehyde:NAD+ 1-oxidoreductase (EC 1.1.1.21), encoded by gldA [b3945].
- H+ + D-Lactaldehyde + NADH <=> (R)-Propane-1,2-diol + NAD+ in the cytoplasm. lacaldehyde reductase (R-propane-1,2-diol forming) (EC 1.1.1.77), no gene assigned.
- H+ + Methylglyoxal + NADPH => L-Lactaldehyde + NADP+ in the cytoplasm. L-Lactaldehyde:NADP+ 1-oxidoreductase (EC 1.1.1.21), no gene assigned.
- Reduced glutathione + Methylglyoxal => (R)-S-Lactoylglutathione in the cytoplasm. lactoylglutathione lyase (EC 4.4.1.5), encoded by gloA [b1651].
- H2O + (R)-S-Lactoylglutathione => Reduced glutathione + H+ + D-Lactate in the cytoplasm. hydroxyacylglutathione hydrolase (EC 3.1.2.6), encoded by gloB [b0212].
- Dihydroxyacetone phosphate => Methylglyoxal + Phosphate in the cytoplasm. methylglyoxal synthase (EC 4.2.3.3), encoded by mgsA [b0963].